iCZ843_H_2 (abzuniga22/gem3): Pyruvate metabolism
Organism: an organism or community that the file does not name
18 reactions and 10 genes.
The model file names no subsystems; reactions are grouped by the subsystem or pathway that their identifiers have in BiGG, VMH, KEGG or MetaCyc, so a group may be only a fragment of its pathway.

1. Pyruvate dehydrogenase (lipoamide), mitochondrial irreversible (PDHam2mi), EC 1.2.4.1
   2-(alpha-Hydroxyethyl)thiamine diphosphate + Lipoamide → S-Acetyldihydrolipoamide + Thiamine diphosphate  (mitochondrion)
   Genes: maker_Scaffold_69-augustus-gene-0.78 and maker_Scaffold_921-snap-gene-0.29

2. acetyl-CoA synthetase (ACS), EC 6.2.1.1
   Acetate + ATP + CoA → Acetyl-CoA + AMP + Diphosphate  (cytoplasm)
   Genes: maker_Scaffold_119-augustus-gene-0.91

3. Acetaldehyde dehydrogenase (acetylating) (ACALD), EC 1.2.1.10
   Acetaldehyde + CoA + NAD+ → Acetyl-CoA + H+ + NADH  (cytoplasm)

4. Acetaldehyde dehydrogenase (acetylating), chloroplast (ACALDh), EC 1.2.1.10
   Acetaldehyde + CoA + NAD+ → Acetyl-CoA + H+ + NADH  (chloroplast)

5. Acetyl-CoA carboxylase (ACCOAhi), EC 6.4.1.2
   Acetyl-CoA + ATP + Bicarbonate → ADP + Malonyl-CoA + Phosphate  (chloroplast)
   Genes: (maker_Scaffold_1205-snap-gene-0.16) or (snap_masked_Scaffold_1320-abinit-gene-0.2)

6. 2-isopropylmalate synthase, chloroplast (IPPSh), EC 2.3.3.13
   3-Methyl-2-oxobutanoate + Acetyl-CoA + H2O → 3-Carboxy-3-hydroxy-4-methylpentanoate + CoA + H+  (chloroplast)
   Genes: maker_Scaffold_757-snap-gene-0.22

7. phosphotransacetylase (PTArh), EC 2.3.1.8
   Acetyl-CoA + Phosphate ⇌ Acetyl phosphate + CoA  (chloroplast)

8. acetate kinase, chloroplast (ACKrh), EC 2.7.2.1, 2.7.2.15
   Acetate + ATP ⇌ Acetyl phosphate + ADP  (chloroplast)
   Genes: maker_Scaffold_1030-augustus-gene-0.12

9. Acylphosphatase (APhi), EC 3.6.1.7
   Acetyl phosphate + H2O → Acetate + H+ + Phosphate  (chloroplast)

10. acetate kinase, mitochondrial (ACKrm), EC 2.7.2.1, 2.7.2.15
   Acetate + ATP ⇌ Acetyl phosphate + ADP  (mitochondrion)
   Genes: maker_Scaffold_1030-augustus-gene-0.12

11. phosphotransacetylase, mitochondrial (PTArm), EC 2.3.1.8
   Acetyl-CoA + Phosphate ⇌ Acetyl phosphate + CoA  (mitochondrion)

12. Hydroxyacylglutathione hydrolase (GLYOXm), EC 3.1.2.6
   H2O + (R)-S-Lactoylglutathione → Reduced glutathione + H+ + D-Lactate  (mitochondrion)
   Genes: maker_Scaffold_53-snap-gene-0.118

13. D-lactate dehydrogenase (LDHm), EC 1.1.1.28
   D-Lactate + NAD+ ⇌ H+ + NADH + Pyruvate  (mitochondrion)

14. Formate C-acetyltransferase, mitochondrial (PFLACTm), EC 2.3.1.54
   CoA + Pyruvate → Acetyl-CoA + Formate  (mitochondrion)

15. acetaldehyde-CoA dehydrogenase, mitochondrial (ACDHmi)
   Acetyl-CoA + 2 H+ + 2 NADH → CoA + Ethanol + 2 NAD+  (mitochondrion)
   Genes: maker_Scaffold_532-augustus-gene-0.59

16. pyruvate carboxy-lyase (acetaldehyde-forming) (PYRDC), EC 4.1.1.1
   H+ + Pyruvate → Acetaldehyde + CO2  (mitochondrion)
   Genes: maker_Scaffold_1070-snap-gene-0.70

17. L-lactate dehydrogenase (LLDHh), EC 1.1.1.27
   L-Lactate + NAD+ ⇌ H+ + NADH + Pyruvate  (chloroplast)

18. pyruvate formate lyase (PFLh), EC 2.3.1.54
   CoA + Pyruvate → Acetyl-CoA + Formate  (chloroplast)

Genes: maker_Scaffold_69-augustus-gene-0.78, maker_Scaffold_921-snap-gene-0.29, maker_Scaffold_119-augustus-gene-0.91, maker_Scaffold_1205-snap-gene-0.16, snap_masked_Scaffold_1320-abinit-gene-0.2, maker_Scaffold_532-augustus-gene-0.59, maker_Scaffold_1030-augustus-gene-0.12, maker_Scaffold_53-snap-gene-0.118, maker_Scaffold_757-snap-gene-0.22, maker_Scaffold_1070-snap-gene-0.70